One subsystem of IAI1 (PaulineGHG/aucomana), a genome-scale metabolic model of an organism or community that the file does not name: 7 reactions and 6 genes.

reaction | equation | compartment | EC | gene rule | PMID
3,4-dihydroxy-2-butanone-4-phosphate synthase | D-ribulose 5-phosphate => H+ + formate + 1-deoxy-L-glycero-tetrulose 4-phosphate | cytosol | - | ECIAI1_3189 | -
6,7-Dimethyl-8-(1-D-ribityl)lumazine:6,7-dimethyl-8-(1-D-ribityl) | 5-amino-6-(D-ribitylamino)uracil + 1-deoxy-L-glycero-tetrulose 4-phosphate => H+ + 6,7-dimethyl-8-(1-D-ribityl)lumazine + phosphate + 2 H2O | cytosol | - | ECIAI1_0415 | -
riboflavin synthase, alpha subunit | H+ + 2 6,7-dimethyl-8-(1-D-ribityl)lumazine => 5-amino-6-(D-ribitylamino)uracil + riboflavin | cytosol | - | (ECIAI1_0415) or (ECIAI1_1714) | -
bifunctional riboflavin kinase and FAD synthetase | riboflavin + ATP => FMN + ADP + H+ | cytosol | - | ECIAI1_0026 | -
bifunctional riboflavin kinase and FAD synthetase | FMN + H+ + ATP <=> FAD + diphosphate | cytosol | - | ECIAI1_0026 | -
GTP cyclohydrolase II | 3 H2O + GTP => 2 H+ + diphosphate + 2,5-diamino-6-(5-phospho-D-ribosylamino)pyrimidin-4(3H)-one + formate | cytosol | - | (ECIAI1_3189) or (ECIAI1_1300) | -
2,5-diamino-6-(5-phosphoribitylamino)pyrimidin-4(3H)-one deaminase | H+ + 2,5-diamino-6-(5-phospho-D-ribitylamino)pyrimidin-4(3H)-one + H2O => 5-amino-6-(5-phospho-D-ribitylamino)uracil + ammonium | cytosol | - | ECIAI1_0414 | -

Subsystem: flavin biosynthesis III (fungi)